Cardiolipin Biosynthesis CL(16:1(9Z)/20:5(5Z,8Z,11Z,14Z,17Z)/20:4(5Z,8Z,11Z,14Z)/16:0) (SMP0211277)

Organism: Homo sapiens
Category: Metabolite Pathway / Metabolic

Description
Cardiolipin (CL) is an important component of the inner mitochondrial membrane where it constitutes about 20% of the total lipid composition. It is essential for the optimal function of numerous enzymes that are involved in mitochondrial energy metabolism (Wikipedia). Cardiolipin biosynthesis occurs mainly in the mitochondria, but there also exists an alternative synthesis route for CDP-diacylglycerol that takes place in the endoplasmic reticulum. This second route may supplement this pathway. All membrane-localized enzymes are coloured dark green in the image. First, dihydroxyacetone phosphate (or glycerone phosphate) from glycolysis is used by the cytosolic enzyme glycerol-3-phosphate dehydrogenase [NAD(+)] to synthesize sn-glycerol 3-phosphate. Second, the mitochondrial outer membrane enzyme glycerol-3-phosphate acyltransferase esterifies an acyl-group to the sn-1 position of sn-glycerol 3-phosphate to form 1-acyl-sn-glycerol 3-phosphate (lysophosphatidic acid or LPA). Third, the enzyme 1-acyl-sn-glycerol-3-phosphate acyltransferase converts LPA into phosphatidic acid (PA or 1,2-diacyl-sn-glycerol 3-phosphate) by esterifying an acyl-group to the sn-2 position of the glycerol backbone. PA is then transferred to the inner mitochondrial membrane to continue cardiolipin synthesis. Fourth, magnesium-dependent phosphatidate cytidylyltransferase catalyzes the conversion of PA into CDP-diacylglycerol. Fifth, CDP-diacylglycerol--glycerol-3-phosphate 3-phosphatidyltransferase synthesizes phosphatidylglycerophosphate (PGP). Sixth, phosphatidylglycerophosphatase and protein-tyrosine phosphatase dephosphorylates PGP to form phosphatidylglycerol (PG). Last, cardiolipin synthase catalyzes the synthesis of cardiolipin by transferring a phosphatidyl group from a second CDP-diacylglycerol to PG. It requires a divalent metal cation cofactor.

Reactions among these elements
1. Dihydroxyacetone phosphate + NADH => Glycerol 3-phosphate + NAD; enzyme: Glycerol-3-phosphate dehydrogenase [NAD(+)], cytoplasmic (GPD1)
2. CDP-DG(16:1(9Z)/20:5(5Z,8Z,11Z,14Z,17Z)) + Glycerol 3-phosphate => PGP(16:1(9Z)/20:5(5Z,8Z,11Z,14Z,17Z)) + Cytidine monophosphate; enzyme: CDP-diacylglycerol--glycerol-3-phosphate 3-phosphatidyltransferase, mitochondrial
3. LysoPA(16:1(9Z)/0:0) + Eicosapentaenoyl-CoA => Coenzyme A + PA(16:1(9Z)/20:5(5Z,8Z,11Z,14Z,17Z)); enzyme: 1-Acyl-sn-glycerol-3-phosphate acyltransferase epsilon

Proteins
Glycerol-3-phosphate dehydrogenase [NAD(+)], cytoplasmic (GPD1, P21695); 1-Acyl-sn-glycerol-3-phosphate acyltransferase epsilon (AGPAT5, Q9NUQ2); Phosphatidate cytidylyltransferase 2 (CDS2, O95674); CDP-diacylglycerol--glycerol-3-phosphate 3-phosphatidyltransferase, mitochondrial (PGS1, Q32NB8); Phosphatidylglycerophosphatase and protein-tyrosine phosphatase 1 (PTPMT1, Q8WUK0); Cardiolipin synthase (CRLS1, Q9UJA2); Glycerol-3-phosphate acyltransferase

Genes in the diagram
GPAM

Metabolites
CDP-DG(16:1(9Z)/20:5(5Z,8Z,11Z,14Z,17Z)); CDP-DG(20:4(5Z,8Z,11Z,14Z)/16:0); Coenzyme A; Cytidine monophosphate; Cytidine triphosphate; Dihydroxyacetone phosphate; Eicosapentaenoyl-CoA; Glycerol 3-phosphate; Hydrogen Ion; LysoPA(16:1(9Z)/0:0); NAD; NADH; PA(16:1(9Z)/20:5(5Z,8Z,11Z,14Z,17Z)); PG(16:0/16:0); PGP(16:1(9Z)/20:5(5Z,8Z,11Z,14Z,17Z)); Phosphate; Pyrophosphate; Water

References
PMID 16678169, PMID 21173190, PMID 22409430, PMID 18238778, PMID 24549054, PMID 7772607, PMID 14702039, PMID 17974005